incomplete reductive TCA cycle in Treponema bryantii NK4A124
Subsystem of Treponema_bryantii_NK4A124_[TrebryNK4A124_FD]-draft (thh32/MiMiC2), a genome-scale metabolic model of Treponema bryantii NK4A124. It holds 6 reactions and 3 genes.

- L-Malate ⇌ H2O + Fumarate in the cytosol. (S)-malate hydro-lyase (fumarate-forming) (EC 4.2.1.2), encoded by scaffold00003_83525_84904.
- Fumarate + Menaquinol 8 → Succinate + Menaquinone 8 in the cytosol. fumarate reductase (EC 1.3.5.4), encoded by scaffold00003_97860_99167.
- Fumarate [cytosol] + mql7 [extracellular space] ⇌ Succinate [cytosol] + Menaquinone 7 [extracellular space]. succinate dehydrogenase (menaquinol 7:0 proton) (EC 1.3.5.4), encoded by scaffold00003_97860_99167.
- Fumarate + 2-Demethylmenaquinol 8 → Succinate + 2-Demethylmenaquinone 8 in the cytosol. fumarate reductase (EC 1.3.5.4), encoded by scaffold00003_97860_99167.
- Fumarate + Menaquinol6 → Succinate + Menaquinone6 in the cytosol. fumarate reductase (EC 1.3.5.4), encoded by scaffold00003_97944_99185.
- Fumarate [cytosol] + methymenaquinol 7 [extracellular space] → Succinate [cytosol] + methylmenaquinone 7 [extracellular space]. succinate dehydrogenase (methylmenaquinol 7: 0proton) (EC 1.3.5.4), encoded by scaffold00003_97860_99167.